One subsystem of AGORA2 Acinetobacter baumannii AB1H8, a genome-scale metabolic model of Acinetobacter baumannii AB1H8, version 2.01: 3 reactions and 3 genes.

1. 6, 7-Dihydropteridine Reductase, EC 1.5.1.34
   6,7-dihydrobiopterin + H+ + NADH -> NAD+ + 5,6,7,8-tetrahydrobiopterin  (cytosol)
   Genes: B820_RS0103670 or B820_RS0103215

2. GTP Cyclohydrolase I, EC 3.5.4.16
   GTP + H2O -> 7,8-dihydroneopterin 3-triphosphate(4-) + Formate + H+  (cytosol)
   Genes: 1222031.3.2719_1.peg

3. NADPH:6, 7-Dihydropteridine Oxidoreductase Ec:1.5.1.34
   6,7-dihydrobiopterin + H+ + NADPH -> NADP+ + 5,6,7,8-tetrahydrobiopterin  (cytosol)
   Genes: B820_RS0103215 or B820_RS0103670

Genes: B820_RS0103670, B820_RS0103215, 1222031.3.2719_1.peg

Subsystem: Tetrahydrobiopterin metabolism